Threonine and Lysine Metabolism in an organism or community that the file does not name
Subsystem of SRR9275057.asm1 (Gibbons-Lab/2021_microbiome_course_data), a genome-scale metabolic model of an organism or community that the file does not name. It holds 16 reactions and 20 genes.
The model file names no subsystems; reactions are grouped by the subsystem or pathway that their identifiers have in BiGG, VMH, KEGG or MetaCyc, so a group may be only a fragment of its pathway.

1. Aminopropanol dehydrogenase reversible (APPLDHr), EC 1.1.1.75, 2.3.1.37
   Aminoacetone + H+ + NADH <-> 1-Aminopropan-2-ol + NAD+  (cytosol)

2. Aspartate kinase (ASPK), EC 2.7.2.4
   L-Aspartate + ATP <-> 4-Phospho-L-aspartate + ADP  (cytosol)
   Genes: k141_151_25 or k141_160_69

3. Aspartate-semialdehyde dehydrogenase (ASAD), EC 1.2.1.11
   L-Aspartate 4-semialdehyde + NADP+ + Phosphate <-> 4-Phospho-L-aspartate + H+ + NADPH  (cytosol)
   Genes: k141_99_19

4. L-allo-threonine dehydrogenase (ATHRDHr), EC 1.1.1.381
   L-Allo-threonine + NADP+ <-> L-2-Amino-3-oxobutanoate + H+ + NADPH  (cytosol)
   Genes: k141_114_15

5. Homoserine dehydrogenase (NADPH) (HSDy), EC 1.1.1.3
   L-Homoserine + NADP+ <-> L-Aspartate 4-semialdehyde + H+ + NADPH  (cytosol)
   Genes: k141_151_25

6. Dihydrodipicolinate synthase (DHDPS)
   L-Aspartate 4-semialdehyde + Pyruvate -> 2,3-Dihydrodipicolinate + 2 H2O + H+  (cytosol)
   Genes: k141_106_87

7. Dihydrodipicolinate reductase (NADPH) (DHDPRy), EC 1.3.1.26
   2,3-Dihydrodipicolinate + H+ + NADPH -> NADP+ + 2,3,4,5-Tetrahydrodipicolinate  (cytosol)
   Genes: k141_111_8

8. Tetrahydrodipicolinate succinylase (THDPS), EC 2.3.1.117
   H2O + Succinyl-CoA + 2,3,4,5-Tetrahydrodipicolinate -> CoA + N-Succinyl-2-L-amino-6-oxoheptanedioate  (cytosol)
   Genes: k141_119_4 or k141_48_25

9. Succinyldiaminopimelate transaminase (SDPTA), EC 2.6.1.17
   2-Oxoglutarate + N-Succinyl-LL-2,6-diaminoheptanedioate <-> L-Glutamate + N-Succinyl-2-L-amino-6-oxoheptanedioate  (cytosol)
   Genes: k141_151_40 or k141_161_19 or k141_21_59 or k141_69_1 or k141_79_54

10. Succinyl-diaminopimelate desuccinylase (SDPDS), EC 3.5.1.18
   H2O + N-Succinyl-LL-2,6-diaminoheptanedioate -> LL-2,6-Diaminoheptanedioate + Succinate  (cytosol)
   Genes: k141_114_65

11. Diaminopimelate epimerase (DAPE), EC 5.1.1.7
   LL-2,6-Diaminoheptanedioate <-> Meso-2,6-Diaminoheptanedioate  (cytosol)
   Genes: k141_50_6

12. Diaminopimelate decarboxylase (DAPDC), EC 4.1.1.20
   Meso-2,6-Diaminoheptanedioate + H+ -> CO2 + L-Lysine  (cytosol)
   Genes: k141_160_68

13. Lysine decarboxylase (LYSDC), EC 4.1.1.18
   H+ + L-Lysine -> 1,5-Diaminopentane + CO2  (cytosol)
   Genes: k141_104_62

14. L-allo-Threonine Aldolase (THRA2)
   L-Allo-threonine -> Acetaldehyde + Glycine  (cytosol)
   Genes: k141_106_49 or k141_64_1

15. Threonine synthase (THRS), EC 4.2.3.1
   H2O + O-Phospho-L-homoserine -> Phosphate + L-Threonine  (cytosol)
   Genes: k141_151_27

16. Threonine aldolase (THRA), EC 4.1.2.48, 4.1.2.5
   L-Threonine -> Acetaldehyde + Glycine  (cytosol)
   Genes: k141_106_49 or k141_64_1

Genes: k141_99_19, k141_151_25, k141_160_69, k141_114_15, k141_160_68, k141_50_6, k141_111_8, k141_106_87, k141_104_62, k141_114_65, k141_151_40, k141_161_19, k141_21_59, k141_69_1, k141_79_54, k141_119_4, k141_48_25, k141_106_49, k141_64_1, k141_151_27